A KEGG organism pathway
Organism: Bordetella bronchiseptica 253 (Prokaryotes > Bacteria > Betaproteobacteria > Bordetella)
Derived from the reference map by orthology, which does not show that the pathway is active here.

## Genes
* nudH (BN112_4184): putative Nudix hydrolase [K08311; EC 3.6.1.-]
* hmp1 (BN112_4646): ribonuclease E [K08300; EC 3.1.26.12]
* eno (BN112_4712): enolase [K01689; EC 4.2.1.11]
* pnp (BN112_4534): polyribonucleotide nucleotidyltransferase [K00962; EC 2.7.7.8]
* rhlE (BN112_3511): putative ATP-dependent RNA helicase [K11927; EC 5.6.2.7]
* BN112_4420: putative ATP-dependent RNA helicase [K11927; EC 5.6.2.7]
* BN112_4396: ATP-dependent DNA helicase [K03654; EC 5.6.2.4]
* nitA (BN112_1033): transcription termination factor Rho [K03628]
* dnaK (BN112_4482): molecular chaperone [K04043]
* cpn60 (BN112_2481): 60 kDa chaperonin [K04077; EC 5.6.1.7]
* hfq (BN112_0972): putative RNA-binding regulatory protein [K03666]
* ppk (BN112_1995): polyphosphate kinase [K00937; EC 2.7.4.1]
* BN112_2194: conserved hypothetical protein [K22468; EC 2.7.4.34]
* pcnB (BN112_4340): poly(A) polymerase [K00970; EC 2.7.7.19]

Name of this pathway: RNA degradation - Bordetella bronchiseptica 253
KEGG pathway bbh03018
Class: Genetic Information Processing > Folding, sorting and degradation

The correct processing, quality control and turnover of cellular RNA molecules are critical to many aspects in the expression of genetic information. In eukaryotes, two major pathways of mRNA decay exist and both pathways are initiated by poly(A) shortening of the mRNA. In the 5' to 3' pathway, this is followed by decapping which then permits the 5' to 3' exonucleolytic degradation of transcripts. In the 3' to 5' pathway, the exosome, a large multisubunit complex, plays a key role. The exosome exists in archaeal cells, too. In bacteria, endoribonuclease E, a key enzyme involved in RNA decay and processing, organizes a protein complex called degradosome. RNase E or R interacts with the phosphate-dependent exoribonuclease polynucleotide phosphorylase, DEAD-box helicases, and additional factors in the RNA-degrading complex.
